One subsystem of filtered-Reactions.tbl (DriesClose/Validation-PaRMMoSaHN), a genome-scale metabolic model of an organism or community that the file does not name: 12 reactions and 4 genes.

1. 5,10-methylenetetrahydrofolate:NADP+ oxidoreductase, EC 1.5.1.5
   NADP + 5-10-Methylenetetrahydrofolate <=> NADPH + 5-10-Methenyltetrahydrofolate  (cytosol)
   Genes: MAHDIM_05015

2. 5,10-Methenyltetrahydrofolate 5-hydrolase(decyclizing), EC 3.5.4.9
   H2O + 5-10-Methenyltetrahydrofolate <=> H+ + 10-Formyltetrahydrofolate  (cytosol)
   Genes: MAHDIM_05015

3. 5,10-Methylenetetrahydrofolate:dUMP C-methyltransferase, EC 2.1.1.45
   5-10-Methylenetetrahydrofolate + dUMP => Dihydrofolate + dTMP  (cytosol)
   Genes: MAHDIM_08370

4. TMDSf, EC 2.1.1.45
   5-10-Methylenetetrahydrofolate + dUMP + FMNH2 <=> H+ + FMN + Tetrahydrofolate + dTMP  (cytosol)
   Genes: MAHDIM_08370

5. 5,6,7,8-Tetrahydrofolate:NAD+ oxidoreductase, EC 1.5.1.3, 1.5.1.4
   NAD + Tetrahydrofolate <=> H+ + NADH + Dihydrofolate  (cytosol)
   Genes: MAHDIM_06550

6. 5,6,7,8-Tetrahydrofolate:NADP+ oxidoreductase, EC 1.5.1.3, 1.5.1.4
   NADP + Tetrahydrofolate <=> H+ + NADPH + Dihydrofolate  (cytosol)
   Genes: MAHDIM_06550

7. Dihydrofolate:NAD+ oxidoreductase, EC 1.5.1.3, 1.5.1.4
   NAD + Dihydrofolate <=> H+ + NADH + Folate  (cytosol)
   Genes: MAHDIM_06550

8. Dihydrofolate:NADP+ oxidoreductase, EC 1.5.1.3, 1.5.1.4
   H+ + NADPH + Folate => NADP + Dihydrofolate  (cytosol)
   Genes: MAHDIM_06550

9. 5,6,7,8-tetrahydrofolate:NADP+ oxidoreductase, EC 1.5.1.3, 1.5.1.4
   2 H+ + 2 NADPH + Folate => 2 NADP + Tetrahydrofolate  (cytosol)
   Genes: MAHDIM_06550

10. 5,10-Methylenetetrahydrofolate:glycine hydroxymethyltransferase, EC 2.1.2.1
   H2O + Glycine + 5-10-Methylenetetrahydrofolate <=> L-Serine + Tetrahydrofolate  (cytosol)
   Genes: MAHDIM_03505

11. 5,10-methylenetetrahydromethanopterin:glycine hydroxymethyltransferase, EC 2.1.2.1
   L-Serine + H4MPT => H2O + Glycine + 5,10-Methylenetetrahydromethanopterin  (cytosol)
   Genes: MAHDIM_03505

12. 5,6,7,8-Tetrahydrofolate:NAD+ oxidoreductase, EC 1.5.1.3, 1.5.1.4
   2 H+ + 2 NADH + Folate => 2 NAD + Tetrahydrofolate  (cytosol)
   Genes: MAHDIM_06550

Subsystem: N10-formyl-tetrahydrofolate biosynthesis